One subsystem of GCA_002959915.1 (dienerlab/2026_strain_course), a genome-scale metabolic model of an organism or community that the file does not name: 88 reactions and 5 genes.

1. Dodecanoyl-[acyl-carrier protein]:malonyl-CoA C-acyltransferase(decarboxylating, oxoacyl- and enoyl-reducing), EC 1.3.1.9
   H+ + NADH + (2E)-Dodecenoyl-[acp] → NAD + Dodecanoyl-ACP  (cytosol)
   Genes: PPDE01000008_1_87 or PPDE01000008_1_94

2. dodecanoyl-[acyl-carrier-protein]:malonyl-[acyl-carrier-protein] C-acyltransferase (decarboxylating), EC 2.3.1.179, 2.3.1.41
   H+ + Dodecanoyl-ACP + Malonyl-acyl-carrierprotein- → CO2 + 3-oxotetradecanoyl-acp + ACP  (cytosol)
   Genes: PPDE01000008_1_93 or PPDE01000008_1_99

3. (3R)-3-Hydroxytetradecanoyl-[acyl-carrier-protein]:NADP+ oxidoreductase, EC 1.1.1.100
   NADP + HMA ⇌ H+ + NADPH + 3-oxotetradecanoyl-acp  (cytosol)
   Genes: PPDE01000008_1_96

4. (3R)-3-Hydroxybutanoyl-[acyl-carrier-protein] hydro-lyase, EC 4.2.1.59
   (R)-3-Hydroxybutanoyl-[acyl-carrier protein] → H2O + But-2-enoyl-[acyl-carrier protein]  (cytosol)

5. Butyryl-[acyl-carrier protein]:malonyl-CoA C-acyltransferase(decarboxylating, oxoacyl- and enoyl-reducing), EC 1.3.1.9
   H+ + NADH + But-2-enoyl-[acyl-carrier protein] → NAD + Butyryl-ACP  (cytosol)
   Genes: PPDE01000008_1_87 or PPDE01000008_1_94

6. butyryl-[acyl-carrier protein]:malonyl-[acyl-carrier-protein] C-acyltransferase (decarboxylating), EC 2.3.1.179, 2.3.1.41
   H+ + Butyryl-ACP + Malonyl-acyl-carrierprotein- → CO2 + 3-Oxohexanoyl-[acp] + ACP  (cytosol)
   Genes: PPDE01000008_1_93 or PPDE01000008_1_99

7. (3R)-3-Hydroxyhexanoyl-[acyl-carrier-protein]:NADP+ oxidoreductase, EC 1.1.1.100
   NADP + D-3-Hydroxyhexanoyl-[acp] ⇌ H+ + NADPH + 3-Oxohexanoyl-[acp]  (cytosol)
   Genes: PPDE01000008_1_96

8. Butyryl-[acyl-carrier protein]:malonyl-CoA C-acyltransferase(decarboxylating, oxoacyl- and enoyl-reducing and thioester-hydrolysing), EC 1.3.1.10, 1.3.1.104, 1.3.1.39
   H+ + NADPH + But-2-enoyl-[acyl-carrier protein] → NADP + Butyryl-ACP  (cytosol)
   Genes: PPDE01000008_1_87 or PPDE01000008_1_94

9. 3-hydroxyacyl-[acyl-carrier-protein] dehydratase (n-C4:0), EC 4.2.1.59
   (R)-3-Hydroxyacyl-[acyl-carrier protein] ⇌ H2O + But-2-enoyl-[acyl-carrier protein]  (cytosol)

10. (3R)-3-Hydroxybutanoyl-[acyl-carrier-protein] hydro-lyase, EC 4.2.1.59
   D-3-Hydroxyhexanoyl-[acp] ⇌ H2O + (2E)-Hexenoyl-[acp]  (cytosol)

11. Hexanoyl-[acyl-carrier protein]:malonyl-CoA C-acyltransferase(decarboxylating, oxoacyl- and enoyl-reducing), EC 1.3.1.9
   H+ + NADH + (2E)-Hexenoyl-[acp] → NAD + Hexanoyl-ACP  (cytosol)
   Genes: PPDE01000008_1_87 or PPDE01000008_1_94

12. hexanoyl-[acyl-carrier protein]:malonyl-[acyl-carrier-protein] C-acyltransferase (decarboxylating), EC 2.3.1.179, 2.3.1.41
   H+ + Hexanoyl-ACP + Malonyl-acyl-carrierprotein- → CO2 + 3-oxooctanoyl-acp + ACP  (cytosol)
   Genes: PPDE01000008_1_93 or PPDE01000008_1_99

13. (3R)-3-Hydroxyoctanoyl-[acyl-carrier-protein]:NADP+ oxidoreductase, EC 1.1.1.100
   NADP + (R)-3-Hydroxyoctanoyl-[acyl-carrier protein] ⇌ H+ + NADPH + 3-oxooctanoyl-acp  (cytosol)
   Genes: PPDE01000008_1_96

14. Hexanoyl-[acyl-carrier protein]:oxoacyl- and enoyl-reducing and thioester-hydrolysing), EC 1.3.1.10, 1.3.1.104, 1.3.1.39
   H+ + NADPH + (2E)-Hexenoyl-[acp] → NADP + Hexanoyl-ACP  (cytosol)
   Genes: PPDE01000008_1_87 or PPDE01000008_1_94

15. (3R)-3-Hydroxypalmitoyl-[acyl-carrier-protein] hydro-lyase, EC 4.2.1.59
   R-3-hydroxypalmitoyl-acyl-carrierprotein- ⇌ H2O + (2E)-Hexadecenoyl-[acp]  (cytosol)

16. Hexadecanoyl-[acyl-carrier protein]:malonyl-CoA C-acyltransferase(decarboxylating, oxoacyl- and enoyl-reducing), EC 1.3.1.9
   H+ + NADH + (2E)-Hexadecenoyl-[acp] → NAD + hexadecanoyl-acp  (cytosol)
   Genes: PPDE01000008_1_87 or PPDE01000008_1_94

17. Hexadecanoyl-[acyl-carrier protein:malonyl-CoA C-acyltransferase(decarboxylating, oxoacyl- and enoyl-reducing and thioester-hydrolysing), EC 1.3.1.10, 1.3.1.104, 1.3.1.39
   H+ + NADPH + (2E)-Hexadecenoyl-[acp] → NADP + hexadecanoyl-acp  (cytosol)
   Genes: PPDE01000008_1_87 or PPDE01000008_1_94

18. trans hexadecenoyl-[acp] reductase, EC 1.3.1.9
   H+ + NADH + (2E)-Hexadecenoyl-[acp] → NAD + Palmitoyl-ACP  (cytosol)
   Genes: PPDE01000008_1_87 or PPDE01000008_1_94

19. 3-oxoacyl-[acyl-carrier-protein] synthase (n-C18:0), EC 2.3.1.179, 2.3.1.41
   H+ + Malonyl-acyl-carrierprotein- + Palmitoyl-ACP → CO2 + ACP + 3-Oxooctadecanoyl-[acyl-carrier protein]  (cytosol)
   Genes: PPDE01000008_1_99

20. 3-oxoacyl-[acyl-carrier-protein] reductase (n-C18:0), EC 1.1.1.100
   H+ + NADPH + 3-Oxooctadecanoyl-[acyl-carrier protein] ⇌ NADP + R-3-Hydroxyoctadecanoyl-acyl-carrierprotein-  (cytosol)
   Genes: PPDE01000008_1_96

21. 3-hydroxyacyl-[acyl-carrier-protein] dehydratase (n-C18:0), EC 4.2.1.59
   R-3-Hydroxyoctadecanoyl-acyl-carrierprotein- → H2O + trans-octadec-2-enoyl-[acyl-carrier protein]  (cytosol)

22. trans hexadecenoyl-[acp] reductase (NADPH, B-specific), EC 1.3.1.10, 1.3.1.104, 1.3.1.39
   H+ + NADPH + (2E)-Hexadecenoyl-[acp] ⇌ NADP + Palmitoyl-ACP  (cytosol)
   Genes: PPDE01000008_1_87 or PPDE01000008_1_94

23. (3R)-3-Hydroxybutanoyl-[acyl-carrier-protein] hydro-lyase, EC 4.2.1.59
   (R)-3-Hydroxyoctanoyl-[acyl-carrier protein] → H2O + (2E)-Octenoyl-[acp]  (cytosol)

24. Octanoyl-[acyl-carrier protein]:malonyl-CoA C-acyltransferase(decarboxylating, oxoacyl- and enoyl-reducing), EC 1.3.1.9
   H+ + NADH + (2E)-Octenoyl-[acp] → NAD + Octanoyl-ACP  (cytosol)
   Genes: PPDE01000008_1_87 or PPDE01000008_1_94

25. Octanoyl-[acyl-carrier protein]:malonyl-[acyl-carrier-protein] C-acyltransferase (decarboxylating), EC 2.3.1.179, 2.3.1.41
   H+ + Octanoyl-ACP + Malonyl-acyl-carrierprotein- → CO2 + 3-oxodecanoyl-acp + ACP  (cytosol)
   Genes: PPDE01000008_1_93 or PPDE01000008_1_99

26. (3R)-3-Hydroxydecanoyl-[acyl-carrier-protein]:NADP+ oxidoreductase, EC 1.1.1.100
   H+ + NADPH + 3-oxodecanoyl-acp → NADP + (R)-3-Hydroxydecanoyl-[acyl-carrier protein]  (cytosol)
   Genes: PPDE01000008_1_96

27. (3R)-3-Hydroxybutanoyl-[acyl-carrier-protein] hydro-lyase, EC 4.2.1.59
   (R)-3-Hydroxydecanoyl-[acyl-carrier protein] ⇌ H2O + (2E)-Decenoyl-[acp]  (cytosol)

28. Decanoyl-[acyl-carrier protein]:malonyl-CoA C-acyltransferase(decarboxylating, oxoacyl- and enoyl-reducing), EC 1.3.1.9
   H+ + NADH + (2E)-Decenoyl-[acp] → NAD + Decanoyl-ACP  (cytosol)
   Genes: PPDE01000008_1_87 or PPDE01000008_1_94

29. Decanoyl-[acyl-carrier protein]:malonyl-[acyl-carrier-protein] C-acyltransferase (decarboxylating), EC 2.3.1.179, 2.3.1.41
   H+ + Decanoyl-ACP + Malonyl-acyl-carrierprotein- → CO2 + 3-oxododecanoyl-acp + ACP  (cytosol)
   Genes: PPDE01000008_1_93 or PPDE01000008_1_99

30. (3R)-3-Hydroxydodecanoyl-[acyl-carrier-protein]:NADP+ oxidoreductase, EC 1.1.1.100
   NADP + D-3-Hydroxydodecanoyl-[acp] ⇌ H+ + NADPH + 3-oxododecanoyl-acp  (cytosol)
   Genes: PPDE01000008_1_96

31. Decanoyl-[acyl-carrier protein]:malonyl-CoA C-acyltransferase(decarboxylating, oxoacyl- and enoyl-reducing and thioester-hydrolysing), EC 1.3.1.10, 1.3.1.104, 1.3.1.39
   H+ + NADPH + (2E)-Decenoyl-[acp] → NADP + Decanoyl-ACP  (cytosol)
   Genes: PPDE01000008_1_87 or PPDE01000008_1_94

32. Octanoyl-[acyl-carrier protein]:malonyl-CoA C-acyltransferase(decarboxylating, oxoacyl- and enoyl-reducing and thioester-hydrolysing), EC 1.3.1.10, 1.3.1.104, 1.3.1.39
   H+ + NADPH + (2E)-Octenoyl-[acp] → NADP + Octanoyl-ACP  (cytosol)
   Genes: PPDE01000008_1_87 or PPDE01000008_1_94

33. (3R)-3-Hydroxypalmitoyl-[acyl-carrier-protein] hydro-lyase, EC 4.2.1.59
   HMA ⇌ H2O + (2E)-Tetradecenoyl-[acp]  (cytosol)

34. Tetradecanoyl-[acyl-carrier protein]:malonyl-CoA C-acyltransferase(decarboxylating, oxoacyl- and enoyl-reducing), EC 1.3.1.9
   H+ + NADH + (2E)-Tetradecenoyl-[acp] → NAD + Myristoyl-ACP  (cytosol)
   Genes: PPDE01000008_1_87 or PPDE01000008_1_94

35. Tetradecanoyl-[acyl-carrier protein]:malonyl-[acyl-carrier-protein] C-acyltransferase (decarboxylating), EC 2.3.1.179, 2.3.1.41
   H+ + Myristoyl-ACP + Malonyl-acyl-carrierprotein- → CO2 + 3-oxohexadecanoyl-acp + ACP  (cytosol)
   Genes: PPDE01000008_1_93 or PPDE01000008_1_99

36. (3R)-3-Hydroxypalmitoyl-[acyl-carrier-protein]:NADP+ oxidoreductase, EC 1.1.1.100
   NADP + R-3-hydroxypalmitoyl-acyl-carrierprotein- ⇌ H+ + NADPH + 3-oxohexadecanoyl-acp  (cytosol)
   Genes: PPDE01000008_1_96

37. Tetradecanoyl-[acyl-carrier protein]:malonyl-CoA C-acyltransferase(decarboxylating, oxoacyl- and enoyl-reducing and thioester-hydrolysing), EC 1.3.1.10, 1.3.1.104, 1.3.1.39
   H+ + NADPH + (2E)-Tetradecenoyl-[acp] → NADP + Myristoyl-ACP  (cytosol)
   Genes: PPDE01000008_1_87 or PPDE01000008_1_94

38. (3R)-3-Hydroxybutanoyl-[acyl-carrier protein]:NADP+ oxidoreductase, EC 1.1.1.100
   NADP + (R)-3-Hydroxybutanoyl-[acyl-carrier protein] ⇌ H+ + NADPH + Acetoacetyl-ACP  (cytosol)
   Genes: PPDE01000008_1_96

39. Acyl-[acyl-carrier-protein]:malonyl-[acyl-carrier-protein] C-acyltransferase (decarboxylating), EC 2.3.1.179, 2.3.1.41
   H+ + Malonyl-acyl-carrierprotein- + Acetyl-ACP → CO2 + Acetoacetyl-ACP + ACP  (cytosol)
   Genes: PPDE01000008_1_93 or PPDE01000008_1_99

40. Dodecanoyl-[acyl-carrier protein]: malonyl-CoA C-acyltransferase(decarboxylating, oxoacyl- and enoyl-reducing and thioester-hydrolysing), EC 1.3.1.10, 1.3.1.104, 1.3.1.39
   H+ + NADPH + (2E)-Dodecenoyl-[acp] → NADP + Dodecanoyl-ACP  (cytosol)
   Genes: PPDE01000008_1_87 or PPDE01000008_1_94

41. 4-methyl-3-oxo-hexanoyl-ACP:NADP+ oxidoreductase, EC 1.1.1.100
   H+ + NADPH + 4-methyl-3-oxo-hexanoyl-ACP ⇌ NADP + 4-methyl-3-hydroxy-hexanoyl-ACP  (cytosol)
   Genes: PPDE01000008_1_96

42. 6-methyl-3-oxo-octanoyl-ACP:NADP+ oxidoreductase, EC 1.1.1.100
   H+ + NADPH + 6-methyl-3-oxo-octanoyl-ACP ⇌ NADP + 6-methyl-3-hydroxy-octanoyl-ACP  (cytosol)
   Genes: PPDE01000008_1_96

43. 8-methyl-3-oxo-decanoyl-ACP:NADP+ oxidoreductase, EC 1.1.1.100
   H+ + NADPH + 8-methyl-3-oxo-decanoyl-ACP ⇌ NADP + 8-methyl-3-hydroxy-decanoyl-ACP  (cytosol)
   Genes: PPDE01000008_1_96

44. 10-methyl-3-oxo-dodecanoyl-ACP:NADP+ oxidoreductase, EC 1.1.1.100
   H+ + NADPH + 10-methyl-3-oxo-dodecanoyl-ACP ⇌ NADP + 10-methyl-3-hydroxy-dodecanoyl-ACP  (cytosol)
   Genes: PPDE01000008_1_96

45. 12-methyl-3-oxo-tetra-decanoyl-ACP:NADP+ oxidoreductase, EC 1.1.1.100
   H+ + NADPH + 12-methyl-3-oxo-tetra-decanoyl-ACP ⇌ NADP + 12-methyl-3-hydroxy-tetra-decanoyl-ACP  (cytosol)
   Genes: PPDE01000008_1_96

46. 14-methyl-3-oxo-hexa-decanoyl-ACP:NADP+ oxidoreductase, EC 1.1.1.100
   H+ + NADPH + 14-methyl-3-oxo-hexa-decanoyl-ACP ⇌ NADP + 14-methyl-3-hydroxy-hexa-decanoyl-ACP  (cytosol)
   Genes: PPDE01000008_1_96

47. 5-methyl-3-oxo-hexanoyl-ACP:NADP+ oxidoreductase, EC 1.1.1.100
   H+ + NADPH + 5-methyl-3-oxo-hexanoyl-ACP ⇌ NADP + 5-methyl-3-hydroxy-hexanoyl-ACP  (cytosol)
   Genes: PPDE01000008_1_96

48. 7-methyl-3-oxo-octanoyl-ACP:NADP+ oxidoreductase, EC 1.1.1.100
   H+ + NADPH + 7-methyl-3-oxo-octanoyl-ACP ⇌ NADP + 7-methyl-3-hydroxy-octanoyl-ACP  (cytosol)
   Genes: PPDE01000008_1_96

49. 9-methyl-3-oxo-decanoyl-ACP:NADP+ oxidoreductase, EC 1.1.1.100
   H+ + NADPH + 9-methyl-3-oxo-decanoyl-ACP ⇌ NADP + 9-methyl-3-hydroxy-decanoyl-ACP  (cytosol)
   Genes: PPDE01000008_1_96

50. 11-methyl-3-oxo-dodecanoyl-ACP:NADP+ oxidoreductase, EC 1.1.1.100
   H+ + NADPH + 11-methyl-3-oxo-dodecanoyl-ACP ⇌ NADP + 11-methyl-3-hydroxy-dodecanoyl-ACP  (cytosol)
   Genes: PPDE01000008_1_96

51. 13-methyl-3-oxo-tetra-decanoyl-ACP:NADP+ oxidoreductase, EC 1.1.1.100
   H+ + NADPH + 13-methyl-3-oxo-tetra-decanoyl-ACP ⇌ NADP + 13-methyl-3-hydroxy-tetra-decanoyl-ACP  (cytosol)
   Genes: PPDE01000008_1_96

52. 15-methyl-3-oxo-hexa-decanoyl-ACP:NADP+ oxidoreductase, EC 1.1.1.100
   H+ + NADPH + 15-methyl-3-oxo-hexa-decanoyl-ACP ⇌ NADP + 15-methyl-3-hydroxy-hexa-decanoyl-ACP  (cytosol)
   Genes: PPDE01000008_1_96

53. 4-methyl-3-oxo-pentanoyl-ACP:NADP+ oxidoreductase, EC 1.1.1.100
   H+ + NADPH + 4-methyl-3-oxo-pentanoyl-ACP ⇌ NADP + 4-methyl-3-hydroxy-pentanoyl-ACP  (cytosol)
   Genes: PPDE01000008_1_96

54. 6-methyl-3-oxo-heptanoyl-ACP:NADP+ oxidoreductase, EC 1.1.1.100
   H+ + NADPH + 6-methyl-3-oxo-heptanoyl-ACP ⇌ NADP + 6-methyl-3-hydroxy-heptanoyl-ACP  (cytosol)
   Genes: PPDE01000008_1_96

55. 8-methyl-3-oxo-nonanoyl-ACP:NADP+ oxidoreductase, EC 1.1.1.100
   H+ + NADPH + 8-methyl-3-oxo-nonanoyl-ACP ⇌ NADP + 8-methyl-3-hydroxy-nonanoyl-ACP  (cytosol)
   Genes: PPDE01000008_1_96

56. 10-methyl-3-oxo-undecanoyl-ACP:NADP+ oxidoreductase, EC 1.1.1.100
   H+ + NADPH + 10-methyl-3-oxo-undecanoyl-ACP ⇌ NADP + 10-methyl-3-hydroxy-undecanoyl-ACP  (cytosol)
   Genes: PPDE01000008_1_96

57. 12-methyl-3-oxo-tridecanoyl-ACP:NADP+ oxidoreductase, EC 1.1.1.100
   H+ + NADPH + 12-methyl-3-oxo-tridecanoyl-ACP ⇌ NADP + 12-methyl-3-hydroxy-tridecanoyl-ACP  (cytosol)
   Genes: PPDE01000008_1_96

58. 14-methyl-3-oxo-pentadecanoyl-ACP:NADP+ oxidoreductase, EC 1.1.1.100
   H+ + NADPH + 14-methyl-3-oxo-pentadecanoyl-ACP ⇌ NADP + 14-methyl-3-hydroxy-pentadecanoyl-ACP  (cytosol)
   Genes: PPDE01000008_1_96

59. 3-Hydroxyoctodecanoyl-ACP:NADP+ oxidoreductase, EC 1.1.1.100
   H+ + NADPH + 3-Oxooctodecanoyl-ACP ⇌ NADP + 3-Hydroxyoctodecanoyl-ACP  (cytosol)
   Genes: PPDE01000008_1_96

60. acyl-[acyl-carrier-protein]:NAD+ oxidoreductase, EC 1.3.1.9
   H+ + NADH + trans-2,3-Dehydroacyl-[acyl-carrier protein] → NAD + Acyl-[acyl-carrier protein]  (cytosol)
   Genes: PPDE01000008_1_87 or PPDE01000008_1_94

61. Acyl-[acyl-carrier protein]:NADP+ oxidoreductase (A-specific), EC 1.3.1.10, 1.3.1.104, 1.3.1.39
   H+ + NADPH + trans-2,3-Dehydroacyl-[acyl-carrier protein] → NADP + Acyl-[acyl-carrier protein]  (cytosol)
   Genes: PPDE01000008_1_87 or PPDE01000008_1_94

62. (3R)-3-Hydroxypalmitoyl-[acyl-carrier protein] hydro-lyase, EC 4.2.1.59
   R-3-hydroxypalmitoyl-acyl-carrierprotein- ⇌ H2O + 2-Hexadecenoyl-[acyl-carrier protein]  (cytosol)

63. rxn07579, EC 1.3.1.9
   H+ + NADH + (2E)-Octadecenoyl-[acp] → NAD + Stearoyl-[acyl-carrier protein]  (cytosol)
   Genes: PPDE01000008_1_87 or PPDE01000008_1_94

64. 3-oxoacyl-[acyl-carrier-protein] synthase (n-C12:1), EC 2.3.1.179, 2.3.1.41
   H+ + Malonyl-acyl-carrierprotein- + cis-dec-3-enoyl-[acyl-carrier protein] → CO2 + ACP + 3-oxo-cis-dodec-5-enoyl-[acyl-carrier protein]  (cytosol)
   Genes: PPDE01000008_1_99

65. 3-oxoacyl-[acyl-carrier-protein] reductase (n-C12:1), EC 1.1.1.100
   H+ + NADPH + 3-oxo-cis-dodec-5-enoyl-[acyl-carrier protein] ⇌ NADP + (R)-3-hydroxy-cis-dodec-5-enoyl-[acyl-carrier protein]  (cytosol)
   Genes: PPDE01000008_1_96

66. 3-hydroxyacyl-[acyl-carrier-protein] dehydratase (n-C12:1), EC 4.2.1.59
   (R)-3-hydroxy-cis-dodec-5-enoyl-[acyl-carrier protein] → H2O + trans-3-cis-5-dodecenoyl-[acyl-carrier protein]  (cytosol)

67. enoyl-[acyl-carrier-protein] reductase (NADH) (n-C12:1), EC 1.3.1.9
   H+ + NADH + trans-3-cis-5-dodecenoyl-[acyl-carrier protein] ⇌ NAD + cis-dodec-5-enoyl-[acyl-carrier protein]  (cytosol)
   Genes: PPDE01000008_1_87 or PPDE01000008_1_94

68. 3-oxoacyl-[acyl-carrier-protein] synthase (n-C14:1), EC 2.3.1.179, 2.3.1.41
   H+ + Malonyl-acyl-carrierprotein- + cis-dodec-5-enoyl-[acyl-carrier protein] → CO2 + ACP + 3-oxo-cis-myristol-7-eoyl-[acyl-carrier protein]  (cytosol)
   Genes: PPDE01000008_1_99

69. 3-oxoacyl-[acyl-carrier-protein] reductase (n-C14:1), EC 1.1.1.100
   H+ + NADPH + 3-oxo-cis-myristol-7-eoyl-[acyl-carrier protein] ⇌ NADP + (R)-3-hydroxy-cis-myristol-7-eoyl-[acyl-carrier protein]  (cytosol)
   Genes: PPDE01000008_1_96

70. 3-hydroxyacyl-[acyl-carrier-protein] dehydratase (n-C14:1), EC 4.2.1.59
   (R)-3-hydroxy-cis-myristol-7-eoyl-[acyl-carrier protein] → H2O + trans-3-cis-7-myristoleoyl-[acyl-carrier protein]  (cytosol)

71. enoyl-[acyl-carrier-protein] reductase (NADH) (n-C14:1), EC 1.3.1.9
   H+ + NADH + trans-3-cis-7-myristoleoyl-[acyl-carrier protein] ⇌ NAD + Tetradecenoyl-ACP  (cytosol)
   Genes: PPDE01000008_1_87 or PPDE01000008_1_94

72. 3-oxoacyl-[acyl-carrier-protein] synthase (n-C16:1), EC 2.3.1.179, 2.3.1.41
   H+ + Malonyl-acyl-carrierprotein- + Tetradecenoyl-ACP → CO2 + ACP + 3-oxo-cis-palm-9-eoyl-[acyl-carrier protein]  (cytosol)
   Genes: PPDE01000008_1_99

73. 3-oxoacyl-[acyl-carrier-protein] reductase (n-C16:1), EC 1.1.1.100
   H+ + NADPH + 3-oxo-cis-palm-9-eoyl-[acyl-carrier protein] ⇌ NADP + (R)-3-hydroxy-cis-palm-9-eoyl-[acyl-carrier protein]  (cytosol)
   Genes: PPDE01000008_1_96

74. 3-hydroxyacyl-[acyl-carrier-protein] dehydratase (n-C16:1), EC 4.2.1.59
   (R)-3-hydroxy-cis-palm-9-eoyl-[acyl-carrier protein] → H2O + trans-3-cis-9-palmitoleoyl-[acyl-carrier protein]  (cytosol)

75. enoyl-[acyl-carrier-protein] reductase (NADH) (n-C16:1), EC 1.3.1.9
   H+ + NADH + trans-3-cis-9-palmitoleoyl-[acyl-carrier protein] ⇌ NAD + Hexadecenoyl-ACP  (cytosol)
   Genes: PPDE01000008_1_87 or PPDE01000008_1_94

76. 3-oxoacyl-[acyl-carrier-protein] synthase (n-C18:1), EC 2.3.1.179, 2.3.1.41
   H+ + Malonyl-acyl-carrierprotein- + Hexadecenoyl-ACP → CO2 + ACP + 3-oxo-cis-vacc-11-enoyl-[acyl-carrier protein]  (cytosol)
   Genes: PPDE01000008_1_99

77. 3-oxoacyl-[acyl-carrier-protein] reductase (n-C18:1), EC 1.1.1.100
   H+ + NADPH + 3-oxo-cis-vacc-11-enoyl-[acyl-carrier protein] ⇌ NADP + (R)-3-hydroxy-cis-vacc-11-enoyl-[acyl-carrier protein]  (cytosol)
   Genes: PPDE01000008_1_96

78. 3-hydroxyacyl-[acyl-carrier-protein] dehydratase (n-C18:1), EC 4.2.1.59
   (R)-3-hydroxy-cis-vacc-11-enoyl-[acyl-carrier protein] → H2O + trans-3-cis-11-vacceoyl-[acyl-carrier protein]  (cytosol)

79. enoyl-[acyl-carrier-protein] reductase (NADH) (n-C18:1), EC 1.3.1.9
   H+ + NADH + trans-3-cis-11-vacceoyl-[acyl-carrier protein] ⇌ NAD + Octadecenoyl-ACP  (cytosol)
   Genes: PPDE01000008_1_87 or PPDE01000008_1_94

80. enoyl-[acyl-carrier-protein] reductase (NADPH) (n-C18:1), EC 1.3.1.10, 1.3.1.104, 1.3.1.39
   H+ + NADPH + trans-3-cis-11-vacceoyl-[acyl-carrier protein] ⇌ NADP + Octadecenoyl-ACP  (cytosol)
   Genes: PPDE01000008_1_87 or PPDE01000008_1_94

81. enoyl-[acyl-carrier-protein] reductase (NADPH) (n-C16:1), EC 1.3.1.10, 1.3.1.104, 1.3.1.39
   H+ + NADPH + trans-3-cis-9-palmitoleoyl-[acyl-carrier protein] ⇌ NADP + Hexadecenoyl-ACP  (cytosol)
   Genes: PPDE01000008_1_87 or PPDE01000008_1_94

82. enoyl-[acyl-carrier-protein] reductase (NADPH) (n-C14:1), EC 1.3.1.10, 1.3.1.104, 1.3.1.39
   H+ + NADPH + trans-3-cis-7-myristoleoyl-[acyl-carrier protein] ⇌ NADP + Tetradecenoyl-ACP  (cytosol)
   Genes: PPDE01000008_1_87 or PPDE01000008_1_94

83. enoyl-[acyl-carrier-protein] reductase (NADPH) (n-C12:1), EC 1.3.1.10, 1.3.1.104, 1.3.1.39
   H+ + NADPH + trans-3-cis-5-dodecenoyl-[acyl-carrier protein] ⇌ NADP + cis-dodec-5-enoyl-[acyl-carrier protein]  (cytosol)
   Genes: PPDE01000008_1_87 or PPDE01000008_1_94

84. b-ketoacyl synthetase (Iso-C14:0), EC 2.3.1.179, 2.3.1.41
   12 H+ + 8 NADPH + 4 Malonyl-acyl-carrierprotein- + Iso-C6:0 ACP → 4 H2O + 4 CO2 + 8 NADP + 4 ACP + Iso-C14:0 ACP  (cytosol)
   Genes: PPDE01000008_1_99

85. b-ketoacyl synthetase (Iso-C15:0), EC 2.3.1.179, 2.3.1.41
   12 H+ + 8 NADPH + 4 Malonyl-acyl-carrierprotein- + Iso-C7:0 ACP → 4 H2O + 4 CO2 + 8 NADP + 4 ACP + iso-C15:0 ACP  (cytosol)
   Genes: PPDE01000008_1_99

86. b-ketoacyl synthetase (C15:0), EC 2.3.1.179, 2.3.1.41
   15 H+ + 10 NADPH + 5 Malonyl-acyl-carrierprotein- + Fatty Acid (n-C5:0 ACP) → 5 H2O + 5 CO2 + 10 NADP + 5 ACP + pentadecanoyl-ACP (n-C15:0ACP)  (cytosol)
   Genes: PPDE01000008_1_99

87. b-ketoacyl synthetase (Iso-C16:0), EC 2.3.1.179, 2.3.1.41
   15 H+ + 10 NADPH + 5 Malonyl-acyl-carrierprotein- + Iso-C6:0 ACP → 5 H2O + 5 CO2 + 10 NADP + 5 ACP + Iso-C16:0 ACP  (cytosol)
   Genes: PPDE01000008_1_99

88. b-ketoacyl synthetase (C17:0), EC 2.3.1.179, 2.3.1.41
   18 H+ + 12 NADPH + 6 Malonyl-acyl-carrierprotein- + Fatty Acid (n-C5:0 ACP) → 6 H2O + 6 CO2 + 12 NADP + 6 ACP + heptadecanoyl-ACP (n-C17:0ACP)  (cytosol)
   Genes: PPDE01000008_1_99

Genes: PPDE01000008_1_87, PPDE01000008_1_94, PPDE01000008_1_96, PPDE01000008_1_93, PPDE01000008_1_99

Subsystem: fatty acid elongation -- saturated